Amino Sugar and Nucleotide Sugar Metabolism I (SMP0449995)

Organism: Pseudomonas putida GB-1
Category: Metabolite Pathway / Metabolic
Propagated by homology from SMP0000905

Description
The synthesis of amino sugars and nucleotide sugars starts with the phosphorylation of N-Acetylmuramic acid (MurNac) through its transport from the periplasmic space to the cytoplasm. Once in the cytoplasm, MurNac and water undergo a reversible reaction through a N-acetylmuramic acid 6-phosphate etherase, producing a D-lactic acid and N-Acetyl-D-Glucosamine 6-phosphate. This latter compound can also be introduced into the cytoplasm through a phosphorylating PTS permase in the inner membrane that allows for the transport of N-Acetyl-D-glucosamine from the periplasmic space. N-Acetyl-D-Glucosamine 6-phosphate can also be obtained from chitin dependent reactions. Chitin is hydrated through a bifunctional chitinase to produce chitobiose. This in turn gets hydrated by a beta-hexosaminidase to produce N-acetyl-D-glucosamine. The latter undergoes an atp dependent phosphorylation leading to the production of N-Acetyl-D-Glucosamine 6-phosphate. N-Acetyl-D-Glucosamine 6-phosphate is then be deacetylated in order to produce Glucosamine 6-phosphate through a N-acetylglucosamine-6-phosphate deacetylase. This compound can either be isomerized or deaminated into Beta-D-fructofuranose 6-phosphate through a glucosamine-fructose-6-phosphate aminotransferase and a glucosamine-6-phosphate deaminase respectively. Glucosamine 6-phosphate undergoes a reversible reaction to glucosamine 1 phosphate through a phosphoglucosamine mutase. This compound is then acetylated through a bifunctional protein glmU to produce a N-Acetyl glucosamine 1-phosphate. N-Acetyl glucosamine 1-phosphate enters the nucleotide sugar synthesis by reacting with UTP and hydrogen ion through a bifunctional protein glmU releasing pyrophosphate and a Uridine diphosphate-N-acetylglucosamine.This compound can either be isomerized into a UDP-N-acetyl-D-mannosamine or undergo a reaction with phosphoenolpyruvic acid through UDP-N-acetylglucosamine 1-carboxyvinyltransferase releasing a phosphate and a UDP-N-Acetyl-alpha-D-glucosamine-enolpyruvate. UDP-N-acetyl-D-mannosamine undergoes a NAD dependent dehydrogenation through a UDP-N-acetyl-D-mannosamine dehydrogenase, releasing NADH, a hydrogen ion and a UDP-N-Acetyl-alpha-D-mannosaminuronate, This compound is then used in the production of enterobacterial common antigens. UDP-N-Acetyl-alpha-D-glucosamine-enolpyruvate is reduced through a NADPH dependent UDP-N-acetylenolpyruvoylglucosamine reductase, releasing a NADP and a UDP-N-acetyl-alpha-D-muramate. The latter is also involved in the D-glutamine and D-glutamate metabolism.